# Biosynthesis of secondary metabolites - Shewanella putrefaciens CN-32 (part 3 of 3)
KEGG pathway spc01110
Organism: Shewanella putrefaciens CN-32 (Prokaryotes > Bacteria > other Gammaproteobacteria > Shewanella)
Genes are placed on KEGG's reference pathway by orthology. The organism may not use every step.

Further reactions:
  Phosphatidate <=> CDP-diacylglycerol. CTP + Phosphatidate <=> Diphosphate + CDP-diacylglycerol (R01799, EC 2.7.7.41). Catalysed by phosphatidate cytidylyltransferase: Sputcn32_1353.
  Phosphatidate <=> 1-Acyl-sn-glycerol 3-phosphate. Phosphatidate + CoA <=> 1-Acyl-sn-glycerol 3-phosphate + Acyl-CoA (R02241, EC 2.3.1.51). Catalysed by 1-acyl-sn-glycerol-3-phosphate acyltransferase: Sputcn32_3308.
  1,2-Diacyl-sn-glycerol <=> Phosphatidate. ATP + 1,2-Diacyl-sn-glycerol <=> ADP + Phosphatidate (R02240, EC 2.7.1.107). Catalysed by diacylglycerol kinase (ATP): Sputcn32_1747, Sputcn32_1980.
  Phosphatidylcholine <=> (9Z,12Z,15Z)-Octadecatrienoic acid. Phosphatidylcholine + H2O <=> 1-Acyl-sn-glycero-3-phosphocholine + (9Z,12Z,15Z)-Octadecatrienoic acid (R07859, EC 3.1.1.4). Catalysed by phospholipase A1/A2: Sputcn32_3045.
  Phosphatidylcholine <=> (9Z,12Z,15Z)-Octadecatrienoic acid. Phosphatidylcholine + H2O <=> 2-Acyl-sn-glycero-3-phosphocholine + (9Z,12Z,15Z)-Octadecatrienoic acid (R07860, EC 3.1.1.32). Catalysed by phospholipase A1/A2: Sputcn32_3045.
  ADP <=> ATP. ATP + NDP <=> ADP + Nucleoside triphosphate (R00331, EC 2.7.4.6). Catalysed by nucleoside-diphosphate kinase: Sputcn32_2141.
  L-Glutamate 5-semialdehyde <=> L-Glutamyl 5-phosphate. L-Glutamate 5-semialdehyde + Orthophosphate + NADP+ <=> L-Glutamyl 5-phosphate + NADPH + H+ (R03313, EC 1.2.1.41). Catalysed by glutamate-5-semialdehyde dehydrogenase: Sputcn32_0081, Sputcn32_2975.
  N-Acetyl-L-glutamate 5-semialdehyde <=> N-Acetyl-L-glutamate 5-phosphate. N-Acetyl-L-glutamate 5-semialdehyde + Orthophosphate + NADP+ <=> N-Acetyl-L-glutamate 5-phosphate + NADPH + H+ (R03443, EC 1.2.1.38). Catalysed by N-acetyl-gamma-glutamyl-phosphate reductase: Sputcn32_3717.
  L-Ornithine <=> Putrescine. L-Ornithine <=> Putrescine + CO2 (R00670, EC 4.1.1.17). Catalysed by ornithine decarboxylase: Sputcn32_0541, Sputcn32_3679.
  S-Adenosylmethioninamine + Putrescine <=> Spermidine. S-Adenosylmethioninamine + Putrescine <=> 5'-Methylthioadenosine + Spermidine (R01920, EC 2.5.1.16). Catalysed by spermidine synthase: Sputcn32_3089.
  sn-Glycerol 3-phosphate <=> Glycerone phosphate. sn-Glycerol 3-phosphate + NAD+ <=> Glycerone phosphate + NADH + H+ (R00842, EC 1.1.1.94). Catalysed by glycerol-3-phosphate dehydrogenase (NAD(P)+): Sputcn32_0043.
  sn-Glycerol 3-phosphate <=> Glycerone phosphate. sn-Glycerol 3-phosphate + NADP+ <=> Glycerone phosphate + NADPH + H+ (R00844, EC 1.1.1.94). Catalysed by glycerol-3-phosphate dehydrogenase (NAD(P)+): Sputcn32_0043.
  sn-Glycerol 3-phosphate <=> Glycerone phosphate. sn-Glycerol 3-phosphate + FAD <=> Glycerone phosphate + FADH2 (R00848, EC 1.1.5.3). Catalysed by glycerol-3-phosphate dehydrogenase: Sputcn32_3055.
  sn-Glycerol 3-phosphate <=> 1-Acyl-sn-glycerol 3-phosphate. sn-Glycerol 3-phosphate + Acyl-CoA <=> 1-Acyl-sn-glycerol 3-phosphate + CoA (R00851, EC 2.3.1.15). Catalysed by glycerol-3-phosphate O-acyltransferase: Sputcn32_3779.
  sn-Glycerol 3-phosphate <=> 1-Acyl-sn-glycerol 3-phosphate. Acyl phosphate + sn-Glycerol 3-phosphate <=> 1-Acyl-sn-glycerol 3-phosphate + Orthophosphate (R12241, EC 2.3.1.275). Catalysed by acyl phosphate:glycerol-3-phosphate acyltransferase: Sputcn32_1109.
  D-Ribulose 5-phosphate <=> D-Xylulose 5-phosphate (R01529, EC 5.1.3.1). Catalysed by ribulose-phosphate 3-epimerase: Sputcn32_3700.
  2-Polyprenyl-6-methoxyphenol <=> 2-Polyprenyl-6-methoxy-1,4-benzoquinone. 2-Polyprenyl-6-methoxyphenol + Oxygen <=> 2-Polyprenyl-6-methoxy-1,4-benzoquinone + H2O (R08773, EC 1.14.13.-). Catalysed by 2-octaprenyl-6-methoxyphenol hydroxylase: Sputcn32_3213.
  2-Polyprenyl-6-methoxy-1,4-benzoquinone <=> 2-Polyprenyl-3-methyl-6-methoxy-1,4-benzoquinone. 2-Polyprenyl-6-methoxy-1,4-benzoquinone + S-Adenosyl-L-methionine <=> 2-Polyprenyl-3-methyl-6-methoxy-1,4-benzoquinone + S-Adenosyl-L-homocysteine (R08774). Catalysed by demethylmenaquinone methyltransferase / 2-methoxy-6-polyprenyl-1,4-benzoquinol methylase: Sputcn32_0506.
  2-Polyprenyl-3-methyl-6-methoxy-1,4-benzoquinone <=> 2-Polyprenyl-3-methyl-5-hydroxy-6-methoxy-1,4-benzoquinone. 2-Polyprenyl-3-methyl-6-methoxy-1,4-benzoquinone + Reduced acceptor + Oxygen <=> 2-Polyprenyl-3-methyl-5-hydroxy-6-methoxy-1,4-benzoquinone + Acceptor + H2O (R08775, EC 1.14.13.-). Catalysed by 3-demethoxyubiquinol 3-hydroxylase: Sputcn32_2854.
  D-Fructose 1,6-bisphosphate <=> Glycerone phosphate + D-Glyceraldehyde 3-phosphate (R01068, EC 4.1.2.13). Catalysed by fructose-bisphosphate aldolase, class II: Sputcn32_0875.
  D-Glyceraldehyde 3-phosphate <=> Glycerone phosphate (R01015, EC 5.3.1.1). Catalysed by triosephosphate isomerase (TIM): Sputcn32_2838.
  D-Glyceraldehyde 3-phosphate <=> 3-Phospho-D-glyceroyl phosphate. D-Glyceraldehyde 3-phosphate + Orthophosphate + NAD+ <=> 3-Phospho-D-glyceroyl phosphate + NADH + H+ (R01061, EC 1.2.1.12). Catalysed by glyceraldehyde 3-phosphate dehydrogenase (phosphorylating): Sputcn32_1889, Sputcn32_1891.
  D-Glyceraldehyde 3-phosphate + D-Fructose 6-phosphate <=> D-Erythrose 4-phosphate + D-Xylulose 5-phosphate. D-Fructose 6-phosphate + D-Glyceraldehyde 3-phosphate <=> D-Erythrose 4-phosphate + D-Xylulose 5-phosphate (R01067, EC 2.2.1.1). Catalysed by transketolase: Sputcn32_0872.
  D-Glyceraldehyde 3-phosphate + Sedoheptulose 7-phosphate <=> D-Xylulose 5-phosphate + D-Ribose 5-phosphate. Sedoheptulose 7-phosphate + D-Glyceraldehyde 3-phosphate <=> D-Ribose 5-phosphate + D-Xylulose 5-phosphate (R01641, EC 2.2.1.1). Catalysed by transketolase: Sputcn32_0872.
  D-Ribose 5-phosphate <=> 5-Phospho-alpha-D-ribose 1-diphosphate. ATP + D-Ribose 5-phosphate <=> AMP + 5-Phospho-alpha-D-ribose 1-diphosphate (R01049, EC 2.7.6.1). Catalysed by ribose-phosphate pyrophosphokinase: Sputcn32_0797, Sputcn32_2327.
  D-Ribose 5-phosphate <=> D-Ribulose 5-phosphate (R01056, EC 5.3.1.6). Catalysed by ribose 5-phosphate isomerase A: Sputcn32_2931.
  D-Glyceraldehyde 3-phosphate + Sedoheptulose 7-phosphate <=> D-Erythrose 4-phosphate + D-Fructose 6-phosphate. Sedoheptulose 7-phosphate + D-Glyceraldehyde 3-phosphate <=> D-Erythrose 4-phosphate + D-Fructose 6-phosphate (R08575, EC 2.2.1.2). Catalysed by transaldolase: Sputcn32_1049.
  D-Fructose 6-phosphate <=> D-Fructose 1,6-bisphosphate. D-Fructose 1,6-bisphosphate + H2O <=> D-Fructose 6-phosphate + Orthophosphate (R00762, EC 3.1.3.11). Catalysed by fructose-1,6-bisphosphatase I: Sputcn32_0676.
  2-Oxoadipate <=> Glutaryl-CoA. 2-Oxoadipate + CoA + NAD+ <=> Glutaryl-CoA + CO2 + NADH + H+ (R01933, EC 1.2.1.-). Catalysed by dihydrolipoyl dehydrogenase: Sputcn32_3415; 2-oxoglutarate dehydrogenase E2 component (dihydrolipoamide succinyltransferase): Sputcn32_2268.
  Indole <=> L-Tryptophan. L-Serine + Indole <=> L-Tryptophan + H2O (R00674, EC 4.2.1.20). Catalysed by tryptophan synthase alpha chain: Sputcn32_2408; tryptophan synthase beta chain: Sputcn32_2407.
  S-Adenosyl-L-methionine <=> S-Adenosylmethioninamine. S-Adenosyl-L-methionine + H+ <=> S-Adenosylmethioninamine + CO2 (R00178, EC 4.1.1.50). Catalysed by S-adenosylmethionine decarboxylase: Sputcn32_1648.
  L-Arginine <=> Agmatine. L-Arginine <=> Agmatine + CO2 (R00566, EC 4.1.1.19). Catalysed by arginine decarboxylase: Sputcn32_1647.
  Agmatine <=> N-Carbamoylputrescine. Agmatine + H2O <=> N-Carbamoylputrescine + Ammonia (R01416, EC 3.5.3.12). Catalysed by agmatine deiminase: Sputcn32_2760.
  Prephenate <=> 3-(4-Hydroxyphenyl)pyruvate. Prephenate + NAD+ <=> 3-(4-Hydroxyphenyl)pyruvate + CO2 + NADH + H+ (R01728, EC 1.3.1.12). Catalysed by chorismate mutase / prephenate dehydrogenase: Sputcn32_1173.
  Isocitrate <=> 2-Oxoglutarate. Isocitrate + NAD+ <=> 2-Oxoglutarate + CO2 + NADH + H+ (R00709, EC 1.1.1.41). Catalysed by isocitrate dehydrogenase (NAD+): Sputcn32_1286.
  Isocitrate <=> Oxalosuccinate. Isocitrate + NADP+ <=> Oxalosuccinate + NADPH + H+ (R01899, EC 1.1.1.42). Catalysed by isocitrate dehydrogenase: Sputcn32_2230.
  Oxalosuccinate <=> 2-Oxoglutarate. Oxalosuccinate <=> 2-Oxoglutarate + CO2 (R00268, EC 1.1.1.42). Catalysed by isocitrate dehydrogenase: Sputcn32_2230.
  (S)-Malate <=> Fumarate. (S)-Malate <=> Fumarate + H2O (R01082, EC 4.2.1.2). Catalysed by fumarate hydratase, class I: Sputcn32_0348, Sputcn32_1807; fumarate hydratase, class II: Sputcn32_0598.
  D-Glucose 1-phosphate <=> alpha-D-Glucose 6-phosphate (R00959, EC 5.4.2.2). Catalysed by phosphoglucomutase: Sputcn32_1882.
  alpha-D-Glucose 6-phosphate <=> beta-D-Glucose 6-phosphate (R02739, EC 5.1.3.15, 5.3.1.9). Catalysed by glucose-6-phosphate 1-epimerase: Sputcn32_1588; glucose-6-phosphate isomerase: Sputcn32_1048.
  beta-D-Glucose 6-phosphate <=> D-Glucono-1,5-lactone 6-phosphate. beta-D-Glucose 6-phosphate + NADP+ <=> D-Glucono-1,5-lactone 6-phosphate + NADPH + H+ (R02736, EC 1.1.1.363, 1.1.1.49). Catalysed by glucose-6-phosphate 1-dehydrogenase: Sputcn32_1866.
  D-Glucono-1,5-lactone 6-phosphate <=> 6-Phospho-D-gluconate. D-Glucono-1,5-lactone 6-phosphate + H2O <=> 6-Phospho-D-gluconate (R02035, EC 3.1.1.31). Catalysed by 6-phosphogluconolactonase: Sputcn32_1867.
  6-Phospho-D-gluconate <=> D-Ribulose 5-phosphate. 6-Phospho-D-gluconate + NADP+ <=> D-Ribulose 5-phosphate + CO2 + NADPH + H+ (R01528, EC 1.1.1.44). Catalysed by 6-phosphogluconate dehydrogenase: Sputcn32_1723.
  6-Phospho-D-gluconate <=> D-Ribulose 5-phosphate. 6-Phospho-D-gluconate + NAD+ <=> D-Ribulose 5-phosphate + CO2 + NADH + H+ (R10221, EC 1.1.1.343). Catalysed by 6-phosphogluconate dehydrogenase: Sputcn32_1723.
  beta-D-Glucose 6-phosphate <=> D-Glucono-1,5-lactone 6-phosphate. beta-D-Glucose 6-phosphate + NAD+ <=> D-Glucono-1,5-lactone 6-phosphate + NADH + H+ (R10907, EC 1.1.1.363). Catalysed by glucose-6-phosphate 1-dehydrogenase: Sputcn32_1866.
  alpha-D-Glucose 6-phosphate <=> beta-D-Fructose 6-phosphate (R02740, EC 5.3.1.9). Catalysed by glucose-6-phosphate isomerase: Sputcn32_1048.
  alpha-D-Glucose 6-phosphate <=> D-Fructose 6-phosphate (R13199, EC 5.3.1.9). Catalysed by glucose-6-phosphate isomerase: Sputcn32_1048.
  D-Glucose 1-phosphate <=> D-Glucose 6-phosphate (R08639, EC 5.4.2.2). Catalysed by phosphoglucomutase: Sputcn32_1882.
  D-Glucose 6-phosphate <=> D-Fructose 6-phosphate (R00771, EC 5.3.1.9). Catalysed by glucose-6-phosphate isomerase: Sputcn32_1048.
  1D-myo-Inositol 3-phosphate <=> myo-Inositol. 1D-myo-Inositol 3-phosphate + H2O <=> myo-Inositol + Orthophosphate (R01187, EC 3.1.3.25). Catalysed by myo-inositol-1(or 4)-monophosphatase: Sputcn32_2153.
  Starch <=> D-Glucose 1-phosphate. Starch + Orthophosphate <=> Amylose + D-Glucose 1-phosphate (R02111, EC 2.4.1.1). Catalysed by glycogen phosphorylase: Sputcn32_1250; 4-alpha-glucanotransferase: Sputcn32_1247.
  L-Homoserine <=> O-Succinyl-L-homoserine. Succinyl-CoA + L-Homoserine <=> CoA + O-Succinyl-L-homoserine (R01777, EC 2.3.1.46). Catalysed by homoserine O-succinyltransferase/O-acetyltransferase: Sputcn32_1395.
  O-Succinyl-L-homoserine <=> Succinate + L-Cystathionine. O-Succinyl-L-homoserine + L-Cysteine <=> L-Cystathionine + Succinate (R03260, EC 2.5.1.48). Catalysed by cystathionine gamma-synthase: Sputcn32_0616.
  Succinate <=> Succinyl-CoA. ATP + Succinate + CoA <=> ADP + Orthophosphate + Succinyl-CoA (R00405, EC 6.2.1.5). Catalysed by succinyl-CoA synthetase alpha subunit: Sputcn32_2266; succinyl-CoA synthetase beta subunit: Sputcn32_2267.
  Succinate <=> Fumarate. Quinone + Succinate <=> Hydroquinone + Fumarate (R02164, EC 1.3.5.1). Catalysed by succinate dehydrogenase flavoprotein subunit: Sputcn32_3439; succinate dehydrogenase flavoprotein subunit: Sputcn32_2271; succinate dehydrogenase iron-sulfur subunit: Sputcn32_2270; succinate dehydrogenase cytochrome b subunit: Sputcn32_2273; succinate dehydrogenase membrane anchor subunit: Sputcn32_2272; succinate dehydrogenase flavoprotein subunit: Sputcn32_0354; succinate dehydrogenase iron-sulfur subunit: Sputcn32_0353; succinate dehydrogenase subunit C: Sputcn32_0352; succinate dehydrogenase subunit D: Sputcn32_0351; succinate dehydrogenase iron-sulfur subunit: Sputcn32_3438; succinate dehydrogenase subunit C: Sputcn32_3440, Sputcn32_3441.
  Succinate <=> Fumarate. Succinate + 2 Ferricytochrome c <=> Fumarate + 2 Ferrocytochrome c (R13137, EC 1.3.2.4). Catalysed by fumarate reductase (cytochrome): Sputcn32_0905.
  L-Threonine <=> Glycine. L-Threonine <=> Glycine + Acetaldehyde (R00751, EC 4.1.2.48). Catalysed by threonine aldolase: Sputcn32_2673.
  L-Threonine <=> 2-Oxobutanoate. L-Threonine <=> 2-Oxobutanoate + Ammonia (R00996, EC 4.3.1.19). Catalysed by threonine dehydratase: Sputcn32_3611.
  Fe-coproporphyrin III <=> Coproporphyrin III. Fe-coproporphyrin III + 2 H+ <=> Coproporphyrin III + Fe2+ (R11329, EC 4.99.1.9). Catalysed by protoporphyrin/coproporphyrin ferrochelatase: Sputcn32_2296, Sputcn32_2683.
  Aminofructose 6-phosphate <=> Iminoerythrose 4-phosphate. Aminofructose 6-phosphate + D-Ribose 5-phosphate <=> Iminoerythrose 4-phosphate + Sedoheptulose 7-phosphate (R06590, EC 2.2.1.1). Catalysed by transketolase: Sputcn32_0872.
  AMP <=> ADP. ATP + AMP <=> 2 ADP (R00127, EC 2.7.4.3). Catalysed by adenylate kinase: Sputcn32_2297.
  IMP <=> 1-(5'-Phosphoribosyl)-5-formamido-4-imidazolecarboxamide. IMP + H2O <=> 1-(5'-Phosphoribosyl)-5-formamido-4-imidazolecarboxamide (R01127, EC 3.5.4.10). Catalysed by phosphoribosylaminoimidazolecarboxamide formyltransferase / IMP cyclohydrolase: Sputcn32_3401.
  IMP <=> Xanthosine 5'-phosphate. IMP + NAD+ + H2O <=> Xanthosine 5'-phosphate + NADH + H+ (R01130, EC 1.1.1.205). Catalysed by IMP dehydrogenase: Sputcn32_2646.
  Xanthosine 5'-phosphate <=> Xanthine. Xanthosine 5'-phosphate + Diphosphate <=> Xanthine + 5-Phospho-alpha-D-ribose 1-diphosphate (R02142, EC 2.4.2.8). Catalysed by hypoxanthine phosphoribosyltransferase: Sputcn32_0829.
  Xanthosine 5'-phosphate <=> Xanthosine. Xanthosine 5'-phosphate + H2O <=> Xanthosine + Orthophosphate (R02719, EC 3.1.3.5). Catalysed by 5'-nucleotidase: Sputcn32_2657; 5'-nucleotidase: Sputcn32_1594; 5'/3'-nucleotidase: Sputcn32_2752; 5'-nucleotidase / UDP-sugar diphosphatase: Sputcn32_2311.
  Xanthosine <=> Xanthine. Xanthosine + Orthophosphate <=> Xanthine + alpha-D-Ribose 1-phosphate (R02297, EC 2.4.2.1). Catalysed by purine-nucleoside phosphorylase: Sputcn32_1657, Sputcn32_2819; purine/pyrimidine-nucleoside phosphorylase: Sputcn32_0379.
  L-Asparagine <=> L-Aspartate. L-Asparagine + H2O <=> L-Aspartate + Ammonia (R00485, EC 3.5.1.1). Catalysed by L-asparaginase: Sputcn32_2079; L-asparaginase / beta-aspartyl-peptidase: Sputcn32_1898.
  Sulfate <=> Adenylyl sulfate. ATP + Sulfate <=> Diphosphate + Adenylyl sulfate (R00529, EC 2.7.7.4). Catalysed by sulfate adenylyltransferase subunit 1: Sputcn32_3042; sulfate adenylyltransferase subunit 2: Sputcn32_3043.
  L-Asparagine <=> L-Aspartate. ATP + L-Aspartate + L-Glutamine + H2O <=> AMP + Diphosphate + L-Asparagine + L-Glutamate (R00578, EC 6.3.5.4). Catalysed by asparagine synthase (glutamine-hydrolysing): Sputcn32_1592.
  Ethanol <=> Acetaldehyde. Ethanol + NAD+ <=> Acetaldehyde + NADH + H+ (R00754, EC 1.1.1.1). Catalysed by S-(hydroxymethyl)glutathione dehydrogenase / alcohol dehydrogenase: Sputcn32_2174; acetaldehyde dehydrogenase / alcohol dehydrogenase: Sputcn32_1811; alcohol dehydrogenase: Sputcn32_1244.
  5-Phosphoribosylamine <=> 5-Phospho-alpha-D-ribose 1-diphosphate. 5-Phosphoribosylamine + Diphosphate + L-Glutamate <=> L-Glutamine + 5-Phospho-alpha-D-ribose 1-diphosphate + H2O (R01072, EC 2.4.2.14). Catalysed by amidophosphoribosyltransferase: Sputcn32_2437.
  L-Leucine <=> 4-Methyl-2-oxopentanoate. L-Leucine + H2O + NAD+ <=> 4-Methyl-2-oxopentanoate + Ammonia + NADH + H+ (R01088, EC 1.4.1.9). Catalysed by leucine dehydrogenase: Sputcn32_2238.
  L-Leucine <=> 4-Methyl-2-oxopentanoate. L-Leucine + 2-Oxoglutarate <=> 4-Methyl-2-oxopentanoate + L-Glutamate (R01090, EC 2.6.1.42). Catalysed by branched-chain amino acid aminotransferase: Sputcn32_3649.
  Butanoyl-CoA <=> Crotonoyl-CoA. Butanoyl-CoA + NAD+ <=> Crotonoyl-CoA + NADH + H+ (R01171, EC 1.3.1.44). Catalysed by enoyl-[acyl-carrier protein] reductase / trans-2-enoyl-CoA reductase (NAD+): Sputcn32_1495.
  alpha-D-Glucose <=> beta-D-Glucose (R01602, EC 5.1.3.3). Catalysed by aldose 1-epimerase: Sputcn32_2060, Sputcn32_3250.
  Apo-[acyl-carrier protein] <=> Acyl-carrier protein. CoA + Apo-[acyl-carrier protein] <=> Adenosine 3',5'-bisphosphate + Acyl-carrier protein (R01625, EC 2.7.8.7). Catalysed by holo-[acyl-carrier protein] synthase: Sputcn32_1163.
  (S)-3-Hydroxybutanoyl-CoA <=> Acetoacetyl-CoA. (S)-3-Hydroxybutanoyl-CoA + NAD+ <=> Acetoacetyl-CoA + NADH + H+ (R01975, EC 1.1.1.35). Catalysed by 3-hydroxyacyl-CoA dehydrogenase / enoyl-CoA hydratase / 3-hydroxybutyryl-CoA epimerase: Sputcn32_2459; 3-hydroxyacyl-CoA dehydrogenase / enoyl-CoA hydratase / 3-hydroxybutyryl-CoA epimerase / enoyl-CoA isomerase: Sputcn32_0013.
  N-Acetylornithine <=> N-Acetyl-L-glutamate 5-semialdehyde. N-Acetylornithine + 2-Oxoglutarate <=> N-Acetyl-L-glutamate 5-semialdehyde + L-Glutamate (R02283, EC 2.6.1.11). Catalysed by acetylornithine/N-succinyldiaminopimelate aminotransferase: Sputcn32_0645.
  (S)-3-Hydroxybutanoyl-CoA <=> Crotonoyl-CoA. (S)-3-Hydroxybutanoyl-CoA <=> Crotonoyl-CoA + H2O (R03026, EC 4.2.1.17). Catalysed by 3-hydroxyacyl-CoA dehydrogenase / enoyl-CoA hydratase / 3-hydroxybutyryl-CoA epimerase: Sputcn32_2459; 3-hydroxyacyl-CoA dehydrogenase / enoyl-CoA hydratase / 3-hydroxybutyryl-CoA epimerase / enoyl-CoA isomerase: Sputcn32_0013.
  Links (S)-2-Methylbutanoyl-CoA and CoA. (S)-2-Methylbutanoyl-CoA + Enzyme N6-(dihydrolipoyl)lysine <=> CoA + [Dihydrolipoyllysine-residue (2-methylpropanoyl)transferase] S-(2-methylbutanoyl)dihydrolipoyllysine (R03174, EC 2.3.1.168). Catalysed by 2-oxoisovalerate dehydrogenase E2 component (dihydrolipoyl transacylase): Sputcn32_1887.
  5-Phosphoribosylamine <=> 5'-Phosphoribosylglycinamide. ATP + 5-Phosphoribosylamine + Glycine <=> ADP + Orthophosphate + 5'-Phosphoribosylglycinamide (R04144, EC 6.3.4.13). Catalysed by phosphoribosylamine---glycine ligase: Sputcn32_3402.
  5'-Phosphoribosylglycinamide <=> 5'-Phosphoribosyl-N-formylglycinamide. 10-Formyltetrahydrofolate + 5'-Phosphoribosylglycinamide <=> Tetrahydrofolate + 5'-Phosphoribosyl-N-formylglycinamide (R04325, EC 2.1.2.2). Catalysed by phosphoribosylglycinamide formyltransferase 1: Sputcn32_1595.
  5'-Phosphoribosyl-N-formylglycinamide <=> 2-(Formamido)-N1-(5'-phosphoribosyl)acetamidine. ATP + 5'-Phosphoribosyl-N-formylglycinamide + L-Glutamine + H2O <=> ADP + Orthophosphate + 2-(Formamido)-N1-(5'-phosphoribosyl)acetamidine + L-Glutamate (R04463, EC 6.3.5.3). Catalysed by phosphoribosylformylglycinamidine synthase: Sputcn32_2642.
  2-(Formamido)-N1-(5'-phosphoribosyl)acetamidine <=> Aminoimidazole ribotide. ATP + 2-(Formamido)-N1-(5'-phosphoribosyl)acetamidine <=> ADP + Orthophosphate + Aminoimidazole ribotide (R04208, EC 6.3.3.1). Catalysed by phosphoribosylformylglycinamidine cyclo-ligase: Sputcn32_1596.
  Aminoimidazole ribotide <=> 5-Carboxyamino-1-(5-phospho-D-ribosyl)imidazole. ATP + Aminoimidazole ribotide + HCO3- <=> ADP + Orthophosphate + 5-Carboxyamino-1-(5-phospho-D-ribosyl)imidazole (R07404, EC 6.3.4.18). Catalysed by 5-(carboxyamino)imidazole ribonucleotide synthase: Sputcn32_1040.
  5-Carboxyamino-1-(5-phospho-D-ribosyl)imidazole <=> 1-(5-Phospho-D-ribosyl)-5-amino-4-imidazolecarboxylate (R07405, EC 5.4.99.18). Catalysed by 5-(carboxyamino)imidazole ribonucleotide mutase: Sputcn32_1041.
  1-(5-Phospho-D-ribosyl)-5-amino-4-imidazolecarboxylate <=> 1-(5'-Phosphoribosyl)-5-amino-4-(N-succinocarboxamide)-imidazole. ATP + 1-(5-Phospho-D-ribosyl)-5-amino-4-imidazolecarboxylate + L-Aspartate <=> ADP + Orthophosphate + 1-(5'-Phosphoribosyl)-5-amino-4-(N-succinocarboxamide)-imidazole (R04591, EC 6.3.2.6). Catalysed by phosphoribosylaminoimidazole-succinocarboxamide synthase: Sputcn32_0608.
  1-(5'-Phosphoribosyl)-5-amino-4-(N-succinocarboxamide)-imidazole <=> 1-(5'-Phosphoribosyl)-5-amino-4-imidazolecarboxamide. 1-(5'-Phosphoribosyl)-5-amino-4-(N-succinocarboxamide)-imidazole <=> Fumarate + 1-(5'-Phosphoribosyl)-5-amino-4-imidazolecarboxamide (R04559, EC 4.3.2.2). Catalysed by adenylosuccinate lyase: Sputcn32_2235.
  1-(5'-Phosphoribosyl)-5-amino-4-imidazolecarboxamide <=> 1-(5'-Phosphoribosyl)-5-formamido-4-imidazolecarboxamide. 10-Formyltetrahydrofolate + 1-(5'-Phosphoribosyl)-5-amino-4-imidazolecarboxamide <=> Tetrahydrofolate + 1-(5'-Phosphoribosyl)-5-formamido-4-imidazolecarboxamide (R04560, EC 2.1.2.3). Catalysed by phosphoribosylaminoimidazolecarboxamide formyltransferase / IMP cyclohydrolase: Sputcn32_3401.
  5'-Phosphoribosylglycinamide <=> 5'-Phosphoribosyl-N-formylglycinamide. Formate + ATP + 5'-Phosphoribosylglycinamide <=> ADP + Orthophosphate + 5'-Phosphoribosyl-N-formylglycinamide (R06974, EC 6.3.1.21). Catalysed by phosphoribosylglycinamide formyltransferase 2: Sputcn32_1001.
  (2S,3S)-3-Hydroxy-2-methylbutanoyl-CoA <=> 2-Methylacetoacetyl-CoA. (2S,3S)-3-Hydroxy-2-methylbutanoyl-CoA + NAD+ <=> 2-Methylacetoacetyl-CoA + NADH + H+ (R04203, EC 1.1.1.35). Catalysed by 3-hydroxyacyl-CoA dehydrogenase / enoyl-CoA hydratase / 3-hydroxybutyryl-CoA epimerase: Sputcn32_2459; 3-hydroxyacyl-CoA dehydrogenase / enoyl-CoA hydratase / 3-hydroxybutyryl-CoA epimerase / enoyl-CoA isomerase: Sputcn32_0013.
  (2S,3S)-3-Hydroxy-2-methylbutanoyl-CoA <=> 2-Methylbut-2-enoyl-CoA. (2S,3S)-3-Hydroxy-2-methylbutanoyl-CoA <=> 2-Methylbut-2-enoyl-CoA + H2O (R04204, EC 4.2.1.17). Catalysed by 3-hydroxyacyl-CoA dehydrogenase / enoyl-CoA hydratase / 3-hydroxybutyryl-CoA epimerase: Sputcn32_2459; 3-hydroxyacyl-CoA dehydrogenase / enoyl-CoA hydratase / 3-hydroxybutyryl-CoA epimerase / enoyl-CoA isomerase: Sputcn32_0013.
  2-Octaprenyl-6-methoxy-1,4-benzoquinone <=> 2-Octaprenyl-3-methyl-6-methoxy-1,4-benzoquinone. 2-Octaprenyl-6-methoxy-1,4-benzoquinone + S-Adenosyl-L-methionine <=> 2-Octaprenyl-3-methyl-6-methoxy-1,4-benzoquinone + S-Adenosyl-L-homocysteine (R04990). Catalysed by demethylmenaquinone methyltransferase / 2-methoxy-6-polyprenyl-1,4-benzoquinol methylase: Sputcn32_0506.
  2-Octaprenyl-3-methyl-5-hydroxy-6-methoxy-1,4-benzoquinone <=> Ubiquinone-8. 2-Octaprenyl-3-methyl-5-hydroxy-6-methoxy-1,4-benzoquinone + S-Adenosyl-L-methionine <=> Ubiquinone-8 + S-Adenosyl-L-homocysteine (R05614, EC 2.1.1.64). Catalysed by 2-polyprenyl-6-hydroxyphenyl methylase / 3-demethylubiquinone-9 3-methyltransferase: Sputcn32_2071.
  UDP-glucose <=> D-Glucose 1-phosphate. UTP + D-Glucose 1-phosphate <=> Diphosphate + UDP-glucose (R00289, EC 2.7.7.9). Catalysed by UTP--glucose-1-phosphate uridylyltransferase: Sputcn32_1385.
  D-Fructose <=> D-Fructose 6-phosphate. ATP + D-Fructose <=> ADP + D-Fructose 6-phosphate (R00760, EC 2.7.1.4). Catalysed by fructokinase: Sputcn32_1371.
  (S)-3-Methyl-2-oxopentanoic acid + Enzyme N6-(lipoyl)lysine <=> [Dihydrolipoyllysine-residue (2-methylpropanoyl)transferase] S-(2-methylbutanoyl)dihydrolipoyllysine + CO2 (R04225, EC 1.2.4.4). Catalysed by 2-oxoisovalerate dehydrogenase E1 component subunit alpha: Sputcn32_1885; 2-oxoisovalerate dehydrogenase E1 component subunit beta: Sputcn32_1886.
  Enzyme N6-(dihydrolipoyl)lysine + NAD+ <=> Enzyme N6-(lipoyl)lysine + NADH + H+ (R07618, EC 1.8.1.4). Catalysed by dihydrolipoyl dehydrogenase: Sputcn32_3415.

Other genes on the map:
  Sputcn32_3903: Rhodanese domain protein [K02439; EC 2.8.1.1]
  Sputcn32_1579: phosphate:acyl-[acyl carrier protein] acyltransferase [K03621; EC 2.3.1.274]
  Sputcn32_2804: sterol-binding domain protein [K24843]
  Sputcn32_2412: siderophore biosynthesis protein, putative [K28697; EC 2.3.1.-]
  Sputcn32_2413: IucA/IucC family protein [K28698; EC 6.3.2.63]

Modules complete in this genome:
  Valine/isoleucine biosynthesis, pyruvate => valine / 2-oxobutanoate => isoleucine (M00019)
  Cysteine biosynthesis, serine => cysteine (M00021)
  Shikimate pathway, phosphoenolpyruvate + erythrose-4P => chorismate (M00022)
  Tryptophan biosynthesis, chorismate => tryptophan (M00023)
  Phenylalanine biosynthesis, chorismate => phenylpyruvate => phenylalanine (M00024)
  Riboflavin biosynthesis, plants and bacteria, GTP => riboflavin/FMN/FAD (M00125)
  Histidine biosynthesis, PRPP => histidine (M00026)
  Glyoxylate cycle (M00012)
  Menaquinone biosynthesis, chorismate (+ polyprenyl-PP) => menaquinol (M00116)
  Ubiquinone biosynthesis, prokaryotes, chorismate (+ polyprenyl-PP) => ubiquinol (M00117)
  Threonine biosynthesis, aspartate => homoserine => threonine (M00018)
  Heme biosynthesis, plants and bacteria, glutamate => heme (M00121)
  Leucine biosynthesis, 2-oxoisovalerate => 2-oxoisocaproate (M00432)
  dTDP-L-Rha biosynthesis, Glc-1P => dTDP-L-Rha (M00793)
  Ubiquinone biosynthesis, O2-independent, prokaryotes, chorismate (+ polyprenyl-PP) => ubiquinol (M00989)
  Putrebactin biosynthesis, putrescine => putrebactin (M01055)
